TCA cycle II (plants and fungi) in Serinicoccus marinus
Subsystem of Serinicoccus-marinus (paromita98/RECONSTRUCTION-OF-GENOME-SCALE-METABOLIC-MODEL), a genome-scale metabolic model of Serinicoccus marinus. It holds 20 reactions and 7 genes.

1. (S)-malate:NAD+ oxidoreductase, EC 1.1.1.37
   NAD + L-Malate <-> H+ + NADH + Oxaloacetate  (cytosol)
   Genes: NZ_CP043808_1_2308099_2309085

2. acetyl-CoA:oxaloacetate C-acetyltransferase (thioester-hydrolysing), EC 2.3.3.3, 2.3.3.16, 2.3.3.1, 4.1.3.7
   H2O + Acetyl-CoA + Oxaloacetate -> H+ + CoA + Citrate  (cytosol)
   Genes: NZ_CP043808_1_69723_70835

3. citrate hydroxymutase, EC 4.2.1.3, 4.2.1.4
   Citrate <-> Isocitrate  (cytosol)
   Genes: NZ_CP043808_1_1453681_1456494

4. Isocitrate:NAD+ oxidoreductase (decarboxylating), EC 1.1.1.286, 1.1.1.41
   NAD + Isocitrate -> CO2 + NADH + 2-Oxoglutarate  (cytosol)

5. isocitrate hydro-lyase (cis-aconitate-forming), EC 4.2.1.3, 4.2.1.4
   Isocitrate <-> H2O + cis-Aconitate  (cytosol)
   Genes: NZ_CP043808_1_1453681_1456494

6. citrate hydro-lyase (cis-aconitate-forming), EC 4.2.1.3, 4.2.1.4
   Citrate <-> H2O + cis-Aconitate  (cytosol)
   Genes: NZ_CP043808_1_1453681_1456494

7. isocitrate hydro-lyase (cis-aconitate-forming), EC 4.2.1.3, 4.2.1.4
   D-threo-Isocitric acid <-> H2O + cis-Aconitate  (cytosol)
   Genes: NZ_CP043808_1_1453681_1456494

8. isocitrate hydro-lyase (cis-aconitate-forming), EC 4.2.1.3, 4.2.1.4
   D-erythro-Isocitric acid <-> H2O + cis-Aconitate  (cytosol)
   Genes: NZ_CP043808_1_1453681_1456494

9. citrate hydroxymutase, EC 4.2.1.3, 4.2.1.4
   Citrate <-> D-threo-Isocitric acid  (cytosol)
   Genes: NZ_CP043808_1_1453681_1456494

10. isocitrate dehydrogenase (NAD+), EC 1.1.1.286, 1.1.1.41
   NAD + D-threo-Isocitric acid -> CO2 + NADH + 2-Oxoglutarate  (cytosol)

11. citrate hydroxymutase, EC 4.2.1.3, 4.2.1.4
   Citrate <-> D-erythro-Isocitric acid  (cytosol)
   Genes: NZ_CP043808_1_1453681_1456494

12. (S)-malate hydro-lyase (fumarate-forming), EC 4.2.1.2
   L-Malate <-> H2O + Fumarate  (cytosol)
   Genes: NZ_CP043808_1_2001042_2002412

13. fumarate reductase, EC 1.3.5.1
   Fumarate + Menaquinol 8 -> Succinate + Menaquinone 8  (cytosol)
   Genes: NZ_CP043808_1_520399_521127

14. Succinate:CoA ligase (ADP-forming), EC 6.2.1.5
   ATP + CoA + Succinate <-> Phosphate + ADP + Succinyl-CoA  (cytosol)
   Genes: NZ_CP043808_1_2319720_2318845 and NZ_CP043808_1_2320942_2319800

15. fumarate reductase complex (i.e. FRD, involved in anaerobic respiration, repressed in aerobic respiration), EC 1.3.5.1
   Succinate + Ubiquinone-8 -> Fumarate + Ubiquinol-8  (cytosol)

16. fumarate reductase, EC 1.3.5.1
   Fumarate + 2-Demethylmenaquinol 8 -> Succinate + 2-Demethylmenaquinone 8  (cytosol)
   Genes: NZ_CP043808_1_520399_521127

17. Succinic dehydrogenase, EC 1.3.5.1
   Succinate + Ubiquinone-6 -> Fumarate + Ubiquinol-6  (cytosol)

18. succinate dehydrogenase (menaquinol 7:0 proton), EC 1.3.5.1
   Fumarate [cytosol] + mql7 [extracellular space] <-> Succinate [cytosol] + Menaquinone 7 [extracellular space]
   Genes: NZ_CP043808_1_520399_521127

19. succinate dehydrogenase (methylmenaquinol 7: 0proton), EC 1.3.5.1
   Fumarate [cytosol] + methymenaquinol 7 [extracellular space] -> Succinate [cytosol] + methylmenaquinone 7 [extracellular space]
   Genes: NZ_CP043808_1_520399_521127

20. Itaconate:CoA ligase (ADP-forming), EC 6.2.1.5
   H+ + ATP + CoA + Itaconate <-> Phosphate + ADP + Itaconyl-CoA  (cytosol)
   Genes: NZ_CP043808_1_2319720_2318845 and NZ_CP043808_1_2320942_2319800

Genes: NZ_CP043808_1_2308099_2309085, NZ_CP043808_1_69723_70835, NZ_CP043808_1_2319720_2318845, NZ_CP043808_1_2320942_2319800, NZ_CP043808_1_2001042_2002412, NZ_CP043808_1_1453681_1456494, NZ_CP043808_1_520399_521127